De Novo Triacylglycerol Biosynthesis TG(18:0/16:0/20:1(11Z)) (PW134709)

Organism: Mus musculus
Category: Metabolic
Propagated by homology from PW019169

Description
A triglyceride (TG, triacylglycerol, TAG, or triacylglyceride) is an ester derived from glycerol and three fatty acids. Triglycerides are the main constituents of body fat in humans and other animals, as well as vegetable fat. They are also present in the blood to enable the bidirectional transference of adipose fat and blood glucose from the liver, and are a major component of human skin oils. (Wikipedia) De novo biosynthesis of triglycerides is also known as the phosphatidic acid pathway, and it is mainly associated with the liver and adipose tissue. All membrane-localized enzymes are coloured dark green in the image. First, dihydroxyacetone phosphate (or glycerone phosphate) from glycolysis is used by the cytosolic enzyme glycerol-3-phosphate dehydrogenase [NAD(+)] to synthesize sn-glycerol 3-phosphate. Second, the mitochondrial outer membrane enzyme glycerol-3-phosphate acyltransferase esterifies an acyl-group to the sn-1 position of sn-glycerol 3-phosphate to form 1-acyl-sn-glycerol 3-phosphate (lysophosphatidic acid or LPA). The next three steps are localized to the endoplasmic reticulum membrane. The enzyme 1-acyl-sn-glycerol-3-phosphate acyltransferase converts LPA into phosphatidic acid (1,2-diacyl-sn-glycerol 3-phosphate) by esterifying an acyl-group to the sn-2 position of the glycerol backbone. Next, magnesium-dependent phosphatidate phosphatase catalyzes the conversion of phosphatidic acid into diacylglycerol. Last, the enzyme diacylglycerol O-acyltransferase synthesizes triacylglycerol from diacylglycerol and a fatty acyl-CoA.

Proteins
Glycerol-3-phosphate dehydrogenase [NAD(+)], cytoplasmic (Gpd1, P13707)

Metabolites
Coenzyme A; DG(18:0/16:0/0:0); Dihydroxyacetone phosphate; Glycerol 3-phosphate; Gondoyl-CoA; Hydrogen Ion; LysoPA(18:0/0:0); NAD; NADH; PA(18:0/16:0); Phosphate; Stearoyl-CoA; TG(18:0/16:0/20:1(11Z)); Water

Reactions among these elements
1. PA(18:0/16:0) + Water => DG(18:0/16:0/0:0) + Phosphate; enzyme: Phosphatidate phosphatase
2. DG(18:0/16:0/0:0) + Gondoyl-CoA => TG(18:0/16:0/20:1(11Z)) + Coenzyme A; enzyme: Diacylglycerol O-acyltransferase
3. Dihydroxyacetone phosphate + NADH => Glycerol 3-phosphate + NAD; enzyme: Glycerol-3-phosphate dehydrogenase [NAD(+)], cytoplasmic (Gpd1)
4. Stearoyl-CoA + Glycerol 3-phosphate => Coenzyme A + LysoPA(18:0/0:0); enzyme: Glycerol-3-phosphate acyltransferase (Gpam), glycerol-3-phosphate acyltransferase